halo_metacycmodel_80 (Halo-GEM): folate transformations I
Organism: an organism that the file does not name
8 reactions and 13 genes.

1. methenyltetrahydrofolate synthetase;5-formyltetrahydrofolate cycloligase;5,10-methenyltetrahydrofolate synthetase;5-formyltetrahydrofolate cyclo-ligase, EC 6.3.3.2
   ATP + N5-Formyl-THF-Glu-N -> 5-10-METHENYL-THF-GLU-N + ADP + phosphate  (system)
   Genes: g1951

2. NADP-dependent methylene tetrahydrofolate dehydrogenase;NADP+-dependent methylenetetrahydrofolate dehydrogenase;NADP-dependent methylenetetrahydrofolate dehydrogenase;5,10-methylenetetrahydrofolate:NADP+ oxidoreductase, EC 1.5.1.5
   (-)CH2H4folate + NADP+ <-> 5-10-METHENYL-THF-GLU-N + NADPH  (system)
   Genes: g2507 or g3915

3. methenyl tetrahydrofolate cyclohydrolase;methenyltetrahydrofolate cyclohydrolase;5,10-methenyltetrahydrofolate 5-hydrolase (decyclizing);5,10-methenyl-tetrahydropteroyl-[gamma-Glu] 5-hydrolase (decyclizing), EC 3.5.4.9
   5-10-METHENYL-THF-GLU-N + H2O <-> FORMYL-THF-GLU-N + H+  (system)
   Genes: g2507 or g3915

4. 10-formyltetrahydrofolate hydrolase;formyltetrahydrofolate deformylase, EC 3.5.1.10
   FORMYL-THF-GLU-N + H2O -> formate + H+ + H4PteGlun  (system)
   Genes: g2364 or g2506 or g3677

5. serine hydroxymethyltransferase;5,10-methylenetetrahydrofolate:glycine hydroxymethyltransferase, EC 2.1.2.1
   L-serine + H4PteGlun <-> glycine + (-)CH2H4folate + H2O  (system)
   Genes: g0652 or g2359

6. gcv system;glycine decarboxylase;glycine cleavage complex
   glycine + NAD+ + H4PteGlun <-> ammonium + CO2 + (-)CH2H4folate + NADH  (system)
   Genes: g3930 or g3933

7. 5,10-methylenetetrahydrofolate reductase;methylene tetrahydrofolate reductase, EC 1.5.1.20
   (-)CH2H4folate + NADH + H+ -> 5-METHYL-THF-GLU-N + NAD+  (system)
   Genes: g1988 or g2505

8. cob(I)alamin-dependent methionine synthase, EC 2.1.1.13
   5-METHYL-THF-GLU-N + L-homocysteine -> L-methionine + H4PteGlun  (system)
   Genes: g3853